AGORA2 Staphylococcus aureus M0250: Glycerophospholipid metabolism (part 1 of 2)
Organism: Staphylococcus aureus M0250
160 reactions and 22 genes.

1. 14-methyl-hexa-decanoyl-ACP[acyl-carrier-protein] transferase (AIHPDCOATA), EC 2.3.1.180
   14-methyl-hexa-decanoyl-ACP + Coenzyme A ⇌ acyl carrier protein + fa12coa,Anteiso-C17:0 CoA Anteisoheptadecanoyl-CoA  (cytosol)
   Genes: UGK_RS14775

2. 2-methylbutanoyl-CoA[acyl-carrier-protein] transferase (2MBCOATA), EC 2.3.1.180
   2-methylbutanoyl-CoA(4-) + acyl carrier protein ⇌ 2-methylbutanoyl-ACP,2-methylbutyryl-ACP + Coenzyme A  (cytosol)
   Genes: UGK_RS14775

3. 12-methyl-tetra-decanoyl-ACP[acyl-carrier-protein] transferase (AIPDCOATA), EC 2.3.1.180
   12-methyl-tetra-decanoyl-ACP + Coenzyme A ⇌ acyl carrier protein + fa4coa,Anteiso-C15:0 CoA Anteisopentadecanoyl-CoA  (cytosol)
   Genes: UGK_RS14775

4. 2-methylpropionyl-CoA[acyl-carrier-protein] transferase (IBCOATA), EC 2.3.1.180
   acyl carrier protein + isobutyryl-CoA(4-) ⇌ 2-methylpropionyl-ACP,isobutyryl-ACP + Coenzyme A  (cytosol)
   Genes: UGK_RS14775

5. 14-methyl-pentadecanoyl-ACP[acyl-carrier-protein] transferase (IHDCOATA), EC 2.3.1.180
   14-methyl-pentadecanoyl-ACP + Coenzyme A ⇌ acyl carrier protein + fa6coa,Iso-C16:0 CoA Isohexadecanoyl-CoA  (cytosol)
   Genes: UGK_RS14775

6. 15-methyl-hexa-decanoyl-ACP[acyl-carrier-protein] transferase (IHPDCOATA), EC 2.3.1.180
   15-methyl-hexa-decanoyl-ACP + Coenzyme A ⇌ acyl carrier protein + fa11coa, Iso-C17:0 CoA Isoheptadecanoyl-CoA  (cytosol)
   Genes: UGK_RS14775

7. 13-methyl-tetra-decanoyl-ACP[acyl-carrier-protein] transferase (IPDCOATA), EC 2.3.1.180
   13-methyl-tetra-decanoyl-ACP + Coenzyme A ⇌ acyl carrier protein + fa3coa,Iso-C15:0 CoA Isopentadecanoyl-CoA  (cytosol)
   Genes: UGK_RS14775

8. 12-methyl-tridecanoyl-ACP[acyl-carrier-protein] transferase (ITDCOATA), EC 2.3.1.180
   12-methyl-tridecanoyl-ACP + Coenzyme A ⇌ acyl carrier protein + fa1coa,Iso-C14:0 CoA Isotetradecanoyl-CoA  (cytosol)
   Genes: UGK_RS14775

9. 3-methylbutanoyl-CoA[acyl-carrier-protein] transferase (IVCOATA), EC 2.3.1.180
   acyl carrier protein + Isovaleryl-CoA ⇌ 3-methylbutanoyl-ACP,isovaleryl-ACP + Coenzyme A  (cytosol)
   Genes: UGK_RS14775

10. hexadecanoyl-ACP[acyl-carrier-protein] transferase (PMTCOATA), EC 2.3.1.180
   Coenzyme A + Palmitoyl-ACP (n-C16:0ACP) ⇌ acyl carrier protein + Palmitoyl-CoA (n-C16:0CoA)  (cytosol)
   Genes: UGK_RS14775

11. stearyl-ACP[acyl-carrier-protein] transferase (STCOATA), EC 2.3.1.180
   Coenzyme A + Octadecanoyl-ACP (n-C18:0ACP) ⇌ acyl carrier protein + Stearoyl-CoA (n-C18:0CoA)  (cytosol)
   Genes: UGK_RS14775

12. tetradecanoyl-ACP[acyl-carrier-protein] transferase (TDCOATA), EC 2.3.1.180
   Coenzyme A + Myristoyl-ACP (n-C14:0ACP) ⇌ acyl carrier protein + Tetradecanoyl-CoA (n-C14:0CoA)  (cytosol)
   Genes: UGK_RS14775

13. myristoyl-1-acylglycerol-3-phosphate O-acyltransferase (ACOAAGPAT140), EC 2.3.1.51
   1-tetradecanoyl-sn-glycerol 3-phosphate + Tetradecanoyl-CoA (n-C14:0CoA) → Coenzyme A + 1,2-ditetradecanoyl-sn-glycerol 3-phosphate  (cytosol)
   Genes: UGK_RS17510

14. CDP-diacylglycerol synthetase (n-C14:0) (DASYN140), EC 2.7.7.41
   CTP + proton + 1,2-ditetradecanoyl-sn-glycerol 3-phosphate → CDP-1,2-ditetradecanoylglycerol + Diphosphate  (cytosol)
   Genes: UGK_RS14935

15. Phosphatidylglycerol synthase (n-C14:0) (PGSA140), EC 2.7.8.5
   CDP-1,2-ditetradecanoylglycerol + Glycerol 3-phosphate → CMP + proton + Phosphatidylglycerophosphate (ditetradecanoyl, n-C14:0)  (cytosol)
   Genes: UGK_RS15045

16. stearoyl-1-acylglycerol-3-phosphate O-acyltransferase (ACOAAGPAT180), EC 2.3.1.51
   1-octadecanoyl-sn-glycerol 3-phosphate + Stearoyl-CoA (n-C18:0CoA) → Coenzyme A + 1,2-dioctadecanoyl-sn-glycerol 3-phosphate  (cytosol)
   Genes: UGK_RS17510

17. CDP-diacylglycerol synthetase (n-C18:0) (DASYN180), EC 2.7.7.41
   CTP + proton + 1,2-dioctadecanoyl-sn-glycerol 3-phosphate → CDP-1,2-dioctadecanoylglycerol + Diphosphate  (cytosol)
   Genes: UGK_RS14935

18. Phosphatidylglycerol synthase (n-C18:0) (PGSA180), EC 2.7.8.5
   CDP-1,2-dioctadecanoylglycerol + Glycerol 3-phosphate → CMP + proton + Phosphatidylglycerophosphate (dioctadecanoyl, n-C18:0)  (cytosol)
   Genes: UGK_RS15045

19. phosphatidylglycerol phosphate phosphatase (n-C18:0) (PGPP180), EC 3.1.3.27
   Water + Phosphatidylglycerophosphate (dioctadecanoyl, n-C18:0) → Phosphatidylglycerol (dioctadecanoyl, n-C18:0) + hydrogenphosphate  (cytosol)

20. stearoyl-cardiolipin synthase (CLPNS180), EC 2.7.8.-
   2 Phosphatidylglycerol (dioctadecanoyl, n-C18:0) ⇌ cardiolipin (tetraoctadecanoyl, n-C18:0) + Glycerol  (cytosol)
   Genes: UGK_RS15225 or UGK_RS05875

21. myristoyl-cardiolipin synthase (CLPNS140), EC 2.7.8.-
   2 Phosphatidylglycerol (ditetradecanoyl, n-C14:0) ⇌ cardiolipin (tetratetradecanoyl, n-C14:0) + Glycerol  (cytosol)
   Genes: UGK_RS05875 or UGK_RS15225

22. palmitoyl-cardiolipin synthase (CLPNS160), EC 2.7.8.-
   2 Phosphatidylglycerol (dihexadecanoyl, n-C16:0) ⇌ cardiolipin (tetrahexadecanoyl, n-C16:0) + Glycerol  (cytosol)
   Genes: UGK_RS05875 or UGK_RS15225

23. anteisopentadecanoyl-cardiolipin synthase (CLPNSAI15), EC 2.7.8.-
   2 Phosphatidylglycerol (12-methyl-tetradecanoyl, anteiso-C15) ⇌ cardiolipin (12-methyl-tetradecanoyl, anteiso-C15) + Glycerol  (cytosol)
   Genes: UGK_RS15225 or UGK_RS05875

24. anteisoheptadecanoyl-cardiolipin synthase (CLPNSAI17), EC 2.7.8.-
   2 Phosphatidylglycerol (14-methyl-hexadecanoyl, anteiso-C17) ⇌ cardiolipin (14-methyl-hexadecanoyl, anteiso-C17) + Glycerol  (cytosol)
   Genes: UGK_RS05875 or UGK_RS15225

25. isotetradecanoyl-cardiolipin synthase (CLPNSI14), EC 2.7.8.-
   2 Phosphatidylglycerol (12-methyltridecanoyl, iso-C14) ⇌ cardiolipin (12-methyl-tridecanoyl, iso-C14) + Glycerol  (cytosol)
   Genes: UGK_RS15225 or UGK_RS05875

26. isopentadecanoyl-cardiolipin synthase (CLPNSI15), EC 2.7.8.-
   2 Phosphatidylglycerol (13-methyltetradecanoyl, iso-C15) ⇌ cardiolipin (13-methyl-tetradecanoyl, iso-C15) + Glycerol  (cytosol)
   Genes: UGK_RS15225 or UGK_RS05875

27. isohexadecanoyl-cardiolipin synthase (CLPNSI16), EC 2.7.8.-
   2 Phosphatidylglycerol (14-methylpentadecanoyl, iso-C16) ⇌ cardiolipin (14-methyl-pentadecanoyl, iso-C16) + Glycerol  (cytosol)
   Genes: UGK_RS05875 or UGK_RS15225

28. isoheptadecanoyl-cardiolipin synthase (CLPNSI17), EC 2.7.8.-
   2 Phosphatidylglycerol (15-methyl-hexadecanoyl, iso-C17) ⇌ cardiolipin (15-methyl-hexadecanoyl, iso-C17) + Glycerol  (cytosol)
   Genes: UGK_RS15225 or UGK_RS05875

29. Glycerol Kinase (GLYK), EC 2.7.1.30
   ATP + Glycerol → ADP + Glycerol 3-phosphate + proton  (cytosol)
   Genes: UGK_RS15125

30. glycerol-3-phosphate acyltransferase (C12:0) (G3PAT120), EC 2.3.1.15
   Dodecanoyl-ACP (n-C12:0ACP) + Glycerol 3-phosphate → 1-acyl-sn-glycerol 3-phosphate(2-) + acyl carrier protein  (cytosol)
   Genes: UGK_RS15395 and UGK_RS14770

31. 1-tetradecanoyl-sn-glycerol 3-phosphate O-acyltransferase (n-C12:0) (AGPAT120), EC 2.3.1.51
   1-acyl-sn-glycerol 3-phosphate(2-) + Dodecanoyl-ACP (n-C12:0ACP) → acyl carrier protein + 1,2-didodecanoyl-sn-glycerol 3-phosphate  (cytosol)
   Genes: UGK_RS17510

32. CDP-diacylglycerol synthetase (n-C12:0) (DASYN120), EC 2.7.7.41
   CTP + proton + 1,2-didodecanoyl-sn-glycerol 3-phosphate → CDP-1,2-didodecanoylglycerol + Diphosphate  (cytosol)
   Genes: UGK_RS14935

33. Phosphatidylglycerol synthase (n-C12:0) (PGSA120), EC 2.7.8.5
   CDP-1,2-didodecanoylglycerol + Glycerol 3-phosphate → CMP + proton + Phosphatidylglycerophosphate (didodecanoyl, n-C12:0)  (cytosol)
   Genes: UGK_RS15045

34. Lysophospholipase L1 (2-acylglycerophosphotidate, n-C12:0) (LPLIPAL1A120), EC 3.1.1.5
   1-acyl-sn-glycerol 3-phosphate(2-) + Water → laurate + Glycerol 3-phosphate + proton  (cytosol)
   Genes: UGK_RS04195 or UGK_RS15135

35. glycerol-3-phosphate acyltransferase (C14:0) (G3PAT140), EC 2.3.1.15
   Glycerol 3-phosphate + Myristoyl-ACP (n-C14:0ACP) → 1-tetradecanoyl-sn-glycerol 3-phosphate + acyl carrier protein  (cytosol)
   Genes: UGK_RS15395 and UGK_RS14770

36. 1-tetradecanoyl-sn-glycerol 3-phosphate O-acyltransferase (n-C14:0) (AGPAT140), EC 2.3.1.51
   1-tetradecanoyl-sn-glycerol 3-phosphate + Myristoyl-ACP (n-C14:0ACP) → acyl carrier protein + 1,2-ditetradecanoyl-sn-glycerol 3-phosphate  (cytosol)
   Genes: UGK_RS17510

37. Lysophospholipase L1 (2-acylglycerophosphotidate, n-C14:0) (LPLIPAL1A140), EC 3.1.1.5
   1-tetradecanoyl-sn-glycerol 3-phosphate + Water → Glycerol 3-phosphate + proton + tetradecanoate (n-C14:0)  (cytosol)
   Genes: UGK_RS15135 or UGK_RS04195

38. glycerol-3-phosphate acyltransferase (C14:1) (G3PAT141), EC 2.3.1.15
   Glycerol 3-phosphate + cis-tetradec-7-enoyl-[acyl-carrier protein] (n-C14:1) → 1-tetradec-7-enoyl-sn-glycerol 3-phosphate + acyl carrier protein  (cytosol)
   Genes: UGK_RS14770 and UGK_RS15395

39. 1-tetradec-7-enoyl-sn-glycerol 3-phosphate O-acyltransferase (n-C14:1) (AGPAT141), EC 2.3.1.51
   1-tetradec-7-enoyl-sn-glycerol 3-phosphate + cis-tetradec-7-enoyl-[acyl-carrier protein] (n-C14:1) → acyl carrier protein + 1,2-ditetradec-7-enoyl-sn-glycerol 3-phosphate  (cytosol)
   Genes: UGK_RS17510

40. CDP-diacylglycerol synthetase (n-C14:1) (DASYN141), EC 2.7.7.41
   CTP + proton + 1,2-ditetradec-7-enoyl-sn-glycerol 3-phosphate → CDP-1,2-ditetradec-7-enoylglycerol + Diphosphate  (cytosol)
   Genes: UGK_RS14935

41. Phosphatidylglycerol synthase (n-C14:1) (PGSA141), EC 2.7.8.5
   CDP-1,2-ditetradec-7-enoylglycerol + Glycerol 3-phosphate → CMP + proton + Phosphatidylglycerophosphate (ditetradec-7-enoyl, n-C14:1)  (cytosol)
   Genes: UGK_RS15045

42. Lysophospholipase L1 (2-acylglycerophosphotidate, n-C14:1) (LPLIPAL1A141), EC 3.1.1.5
   1-tetradec-7-enoyl-sn-glycerol 3-phosphate + Water → Glycerol 3-phosphate + proton + tetradecenoate (n-C14:1)  (cytosol)
   Genes: UGK_RS04195 or UGK_RS15135

43. glycerol-3-phosphate acyltransferase (C16:0) (G3PAT160), EC 2.3.1.15
   Glycerol 3-phosphate + Palmitoyl-ACP (n-C16:0ACP) → 1-hexadecanoyl-sn-glycerol 3-phosphate + acyl carrier protein  (cytosol)
   Genes: UGK_RS14770 and UGK_RS15395

44. palmitoyl-1-acylglycerol-3-phosphate O-acyltransferase (ACOAAGPAT160), EC 2.3.1.51
   1-hexadecanoyl-sn-glycerol 3-phosphate + Palmitoyl-CoA (n-C16:0CoA) → Coenzyme A + 1,2-dihexadecanoyl-sn-glycerol 3-phosphate  (cytosol)
   Genes: UGK_RS17510

45. CDP-diacylglycerol synthetase (n-C16:0) (DASYN160), EC 2.7.7.41
   CTP + proton + 1,2-dihexadecanoyl-sn-glycerol 3-phosphate → CDP-1,2-dihexadecanoylglycerol + Diphosphate  (cytosol)
   Genes: UGK_RS14935

46. Phosphatidylglycerol synthase (n-C16:0) (PGSA160), EC 2.7.8.5
   CDP-1,2-dihexadecanoylglycerol + Glycerol 3-phosphate → CMP + proton + Phosphatidylglycerophosphate (dihexadecanoyl, n-C16:0)  (cytosol)
   Genes: UGK_RS15045

47. 1-hexadecanoyl-sn-glycerol 3-phosphate O-acyltransferase (n-C16:0) (AGPAT160), EC 2.3.1.51
   1-hexadecanoyl-sn-glycerol 3-phosphate + Palmitoyl-ACP (n-C16:0ACP) → acyl carrier protein + 1,2-dihexadecanoyl-sn-glycerol 3-phosphate  (cytosol)
   Genes: UGK_RS17510

48. Lysophospholipase L1 (2-acylglycerophosphotidate, n-C16:0) (LPLIPAL1A160), EC 3.1.1.5
   1-hexadecanoyl-sn-glycerol 3-phosphate + Water → Glycerol 3-phosphate + proton + Hexadecanoate (n-C16:0)  (cytosol)
   Genes: UGK_RS04195 or UGK_RS15135

49. glycerol-3-phosphate acyltransferase (C16:1) (G3PAT161), EC 2.3.1.15
   Glycerol 3-phosphate + cis-hexadec-9-enoyl-[acyl-carrier protein] (n-C16:1) → 1-hexadec-9-enoyl-sn-glycerol 3-phosphate + acyl carrier protein  (cytosol)
   Genes: UGK_RS15395 and UGK_RS14770

50. 1-hexadec-7-enoyl-sn-glycerol 3-phosphate O-acyltransferase (n-C16:1) (AGPAT161), EC 2.3.1.51
   1-hexadec-9-enoyl-sn-glycerol 3-phosphate + cis-hexadec-9-enoyl-[acyl-carrier protein] (n-C16:1) → acyl carrier protein + 1,2-dihexadec-9-enoyl-sn-glycerol 3-phosphate  (cytosol)
   Genes: UGK_RS17510

51. CDP-diacylglycerol synthetase (n-C16:1) (DASYN161), EC 2.7.7.41
   CTP + proton + 1,2-dihexadec-9-enoyl-sn-glycerol 3-phosphate → CDP-1,2-dihexadec-9-enoylglycerol + Diphosphate  (cytosol)
   Genes: UGK_RS14935

52. Phosphatidylglycerol synthase (n-C16:1) (PGSA161), EC 2.7.8.5
   CDP-1,2-dihexadec-9-enoylglycerol + Glycerol 3-phosphate → CMP + proton + Phosphatidylglycerophosphate (dihexadec-9-enoyl, n-C16:1)  (cytosol)
   Genes: UGK_RS15045

53. Lysophospholipase L1 (2-acylglycerophosphotidate, n-C16:1) (LPLIPAL1A161), EC 3.1.1.5
   1-hexadec-9-enoyl-sn-glycerol 3-phosphate + Water → Glycerol 3-phosphate + proton + Hexadecenoate (n-C16:1)  (cytosol)
   Genes: UGK_RS15135 or UGK_RS04195

54. glycerol-3-phosphate acyltransferase (C18:0) (G3PAT180), EC 2.3.1.15
   Glycerol 3-phosphate + Octadecanoyl-ACP (n-C18:0ACP) → 1-octadecanoyl-sn-glycerol 3-phosphate + acyl carrier protein  (cytosol)
   Genes: UGK_RS14770 and UGK_RS15395

55. 1-octadecanoyl-sn-glycerol 3-phosphate O-acyltransferase (n-C18:0) (AGPAT180), EC 2.3.1.51
   1-octadecanoyl-sn-glycerol 3-phosphate + Octadecanoyl-ACP (n-C18:0ACP) → acyl carrier protein + 1,2-dioctadecanoyl-sn-glycerol 3-phosphate  (cytosol)
   Genes: UGK_RS17510

56. Phosphatidate phosphatase (n-C18:0) (PAPA180), EC 3.1.3.4
   Water + 1,2-dioctadecanoyl-sn-glycerol 3-phosphate → 1,2-Diacyl-sn-glycerol (dioctadecanoyl, n-C18:0) + hydrogenphosphate  (cytosol)

57. diacylglycerol kinase (n-C18:0) (DAGK180), EC 2.7.1.107
   1,2-Diacyl-sn-glycerol (dioctadecanoyl, n-C18:0) + ATP → ADP + proton + 1,2-dioctadecanoyl-sn-glycerol 3-phosphate  (cytosol)
   Genes: UGK_RS16750

58. Lysophospholipase L1 (2-acylglycerophosphotidate, n-C18:0) (LPLIPAL1A180), EC 3.1.1.5
   1-octadecanoyl-sn-glycerol 3-phosphate + Water → Glycerol 3-phosphate + proton + octadecanoate (n-C18:0)  (cytosol)
   Genes: UGK_RS04195 or UGK_RS15135

59. glycerol-3-phosphate acyltransferase (C18:1) (G3PAT181), EC 2.3.1.15
   Glycerol 3-phosphate + cis-octadec-11-enoyl-[acyl-carrier protein] (n-C18:1) → 1-octadec-11-enoyl-sn-glycerol 3-phosphate + acyl carrier protein  (cytosol)
   Genes: UGK_RS15395 and UGK_RS14770

60. 1-octadec-7-enoyl-sn-glycerol 3-phosphate O-acyltransferase (n-C18:1) (AGPAT181), EC 2.3.1.51
   1-octadec-11-enoyl-sn-glycerol 3-phosphate + cis-octadec-11-enoyl-[acyl-carrier protein] (n-C18:1) → acyl carrier protein + 1,2-dioctadec-11-enoyl-sn-glycerol 3-phosphate  (cytosol)
   Genes: UGK_RS17510

61. CDP-diacylglycerol synthetase (n-C18:1) (DASYN181), EC 2.7.7.41
   CTP + proton + 1,2-dioctadec-11-enoyl-sn-glycerol 3-phosphate → CDP-1,2-dioctadec-11-enoylglycerol + Diphosphate  (cytosol)
   Genes: UGK_RS14935

62. Phosphatidylglycerol synthase (n-C18:1) (PGSA181), EC 2.7.8.5
   CDP-1,2-dioctadec-11-enoylglycerol + Glycerol 3-phosphate → CMP + proton + Phosphatidylglycerophosphate (dioctadec-11-enoyl, n-C18:1)  (cytosol)
   Genes: UGK_RS15045

63. Lysophospholipase L1 (2-acylglycerophosphotidate, n-C18:1) (LPLIPAL1A181), EC 3.1.1.5
   1-octadec-11-enoyl-sn-glycerol 3-phosphate + Water → Glycerol 3-phosphate + proton + octadecenoate (n-C18:1)  (cytosol)
   Genes: UGK_RS04195 or UGK_RS15135

64. anteisopentadecanoyl-glycerol-3-phosphate O-acyltransferase (G3PATAI15), EC 2.3.1.15
   fa4coa,Anteiso-C15:0 CoA Anteisopentadecanoyl-CoA + Glycerol 3-phosphate + proton → 1-anteisopentadecanoyl-sn-glycerol 3-phosphate (12-methyl-tetradecanoyl, anteiso-C15) + Coenzyme A  (cytosol)
   Genes: UGK_RS14770 and UGK_RS15395

65. anteisopentadecanoyl-1-acylglycerol-3-phosphate O-acyltransferase (ACOAAGPATAI15), EC 2.3.1.51
   1-anteisopentadecanoyl-sn-glycerol 3-phosphate (12-methyl-tetradecanoyl, anteiso-C15) + fa4coa,Anteiso-C15:0 CoA Anteisopentadecanoyl-CoA → Coenzyme A + proton + 1,2-dianteisopentadecanoyl-sn-glycerol 3-phosphate (12-methyl-tetradecanoyl, anteiso-C15)  (cytosol)
   Genes: UGK_RS17510

66. anteisopentadecanoyl-phosphatidate cytidylyltransferase (DASYNAI15), EC 2.7.7.41
   CTP + proton + 1,2-dianteisopentadecanoyl-sn-glycerol 3-phosphate (12-methyl-tetradecanoyl, anteiso-C15) → CDP-1,2-dianteisopentadecanoylglycerol (12-methyl-tetradecanoyl, anteiso-C15) + Diphosphate  (cytosol)
   Genes: UGK_RS14935

67. anteisopentadecanoyl-CDPdiacylglycerolsn-glycerol-3-phosphate 3-phosphatidyltransferase (PGSAAI15), EC 2.7.8.5
   CDP-1,2-dianteisopentadecanoylglycerol (12-methyl-tetradecanoyl, anteiso-C15) + Glycerol 3-phosphate → CMP + proton + Phosphatidylglycerophosphate (12-methyl-tetradecanoyl, anteiso-C15)  (cytosol)
   Genes: UGK_RS15045

68. anteisoheptadecanoyl-glycerol-3-phosphate O-acyltransferase (G3PATAI17), EC 2.3.1.15
   fa12coa,Anteiso-C17:0 CoA Anteisoheptadecanoyl-CoA + Glycerol 3-phosphate → 1-anteisoheptadecanoyl-sn-glycerol 3-phosphate (14-methyl-hexadecanoyl, anteiso-C17) + Coenzyme A  (cytosol)
   Genes: UGK_RS14770 and UGK_RS15395

69. anteisoheptadecanoyl-1-acylglycerol-3-phosphate O-acyltransferase (ACOAAGPATAI17), EC 2.3.1.51
   1-anteisoheptadecanoyl-sn-glycerol 3-phosphate (14-methyl-hexadecanoyl, anteiso-C17) + fa12coa,Anteiso-C17:0 CoA Anteisoheptadecanoyl-CoA → Coenzyme A + 1,2-dianteisoheptadecanoyl-sn-glycerol 3-phosphate (14-methyl-hexadecanoyl, anteiso-C17)  (cytosol)
   Genes: UGK_RS17510

70. anteisoheptadecanoyl-phosphatidate cytidylyltransferase (DASYNAI17), EC 2.7.7.41
   CTP + proton + 1,2-dianteisoheptadecanoyl-sn-glycerol 3-phosphate (14-methyl-hexadecanoyl, anteiso-C17) → CDP-1,2-dianteisoheptadecanoylglycerol (14-methyl-hexadecanoyl, anteiso-C17) + Diphosphate  (cytosol)
   Genes: UGK_RS14935

71. anteisoheptadecanoyl-CDPdiacylglycerolsn-glycerol-3-phosphate 3-phosphatidyltransferase (PGSAAI17), EC 2.7.8.5
   CDP-1,2-dianteisoheptadecanoylglycerol (14-methyl-hexadecanoyl, anteiso-C17) + Glycerol 3-phosphate → CMP + proton + Phosphatidylglycerophosphate (14-methyl-hexadecanoyl, anteiso-C17)  (cytosol)
   Genes: UGK_RS15045

72. anteisoheptadecanoyl-Phosphatidylglycerophosphate phosphohydrolase (PGPPAI17), EC 3.1.3.27
   Water + Phosphatidylglycerophosphate (14-methyl-hexadecanoyl, anteiso-C17) → Phosphatidylglycerol (14-methyl-hexadecanoyl, anteiso-C17) + hydrogenphosphate  (cytosol)

73. anteisoheptadecanoyl-CDPdiacylglycerol-serine O-phosphatidyltransferase (PSSAAI17), EC 2.7.8.8
   CDP-1,2-dianteisoheptadecanoylglycerol (14-methyl-hexadecanoyl, anteiso-C17) + L-serine → CMP + proton + Phosphatidylserine (14-methyl-hexadecanoyl, anteiso-C17)  (cytosol)

74. anteisoheptadecanoyl-phosphatidylserine decarboxylase (PSDAI17), EC 4.1.1.65
   proton + Phosphatidylserine (14-methyl-hexadecanoyl, anteiso-C17) → Carbon dioxide + Phosphatidylethanolamine (14-methyl-hexadecanoyl, anteiso-C17)  (cytosol)

75. anteisoheptadecanoyl-phosphatidic acid phosphatase (PAAI17P), EC 3.1.3.4
   Water + 1,2-dianteisoheptadecanoyl-sn-glycerol 3-phosphate (14-methyl-hexadecanoyl, anteiso-C17) → 1,2-Dianteisoheptadecanoyl-sn-glycerol + hydrogenphosphate  (cytosol)

76. anteisoheptadecanoyl-UDP-glucosyltransferase (monoglucosyl) (AIHDUDPMG)
   1,2-Dianteisoheptadecanoyl-sn-glycerol + UDPglucose ⇌ proton + Monoglucosyl-1,2 dianteisoheptadecanoylglycerol + UDP  (cytosol)
   Genes: UGK_RS13725

77. anteisoheptadecanoyl-UDP-glucosyltransferase (diglucosyl) (AIHDUPDG)
   Monoglucosyl-1,2 dianteisoheptadecanoylglycerol + UDPglucose ⇌ Diglucosyl-1,2 dianteisoheptadecanoylglycerol + proton + UDP  (cytosol)
   Genes: UGK_RS13725

78. anteisoheptadecanoyl-Diacylglycerol kinase (IAHDGK), EC 2.7.1.107
   1,2-Dianteisoheptadecanoyl-sn-glycerol + ATP → ADP + proton + 1,2-dianteisoheptadecanoyl-sn-glycerol 3-phosphate (14-methyl-hexadecanoyl, anteiso-C17)  (cytosol)
   Genes: UGK_RS16750

79. isotetradecanoyl-glycerol-3-phosphate O-acyltransferase (G3PATI14), EC 2.3.1.15
   Glycerol 3-phosphate + proton + fa1coa,Iso-C14:0 CoA Isotetradecanoyl-CoA → 1-isotetradecanoyl-sn-glycerol 3-phosphate (12-methyl-tridecanoyl, iso-C14) + Coenzyme A  (cytosol)
   Genes: UGK_RS15395 and UGK_RS14770

80. isotetradecanoyl-1-acylglycerol-3-phosphate O-acyltransferase (ACOAAGPATI14), EC 2.3.1.51
   1-isotetradecanoyl-sn-glycerol 3-phosphate (12-methyl-tridecanoyl, iso-C14) + fa1coa,Iso-C14:0 CoA Isotetradecanoyl-CoA → Coenzyme A + proton + 1,2-diisotetradecanoyl-sn-glycerol 3-phosphate (12-methyl-tridecanoyl, iso-C14)  (cytosol)
   Genes: UGK_RS17510

81. isotetradecanoyl-phosphatidate cytidylyltransferase (DASYNI14), EC 2.7.7.41
   CTP + proton + 1,2-diisotetradecanoyl-sn-glycerol 3-phosphate (12-methyl-tridecanoyl, iso-C14) → CDP-1,2-diisotetradecanoylglycerol (12-methyl-tridecanoyl, iso-C14) + Diphosphate  (cytosol)
   Genes: UGK_RS14935

82. isotetradecanoyl-CDPdiacylglycerolsn-glycerol-3-phosphate 3-phosphatidyltransferase (PGSAI14), EC 2.7.8.5
   CDP-1,2-diisotetradecanoylglycerol (12-methyl-tridecanoyl, iso-C14) + Glycerol 3-phosphate → CMP + proton + Phosphatidylglycerophosphate (12-methyltridecanoyl, iso-C14)  (cytosol)
   Genes: UGK_RS15045